One subsystem of Clostridium_innocuum_HFG2 (aitorres2/Analysis-of-Metabolic-Interactions-in-a-Synthetic-Consortium-Including-Butyrogenic-Gut-Microbes), a genome-scale metabolic model of [Clostridium] innocuum: 7 reactions and 7 genes.

- H2O + L-Cysteine => H+ + Pyruvate + NH3 + H2S in the cytosol. L-Cysteine hydrogen-sulfide-lyase (deaminating; pyruvate-forming) (EC 4.4.1.13, 4.4.1.6, 4.4.1.8), encoded by contig_19_8281_7139 or contig_26_37445_36276 or contig_37_31976_33136 or contig_5_48430_47216 or contig_5_125644_124358 or contig_52_71459_70299 or contig_56_25500_24352.
- H2O + L-Cystine <=> Pyruvate + NH3 + Thiocysteine in the cytosol. L-Cystine L-Cysteine-lyase (deaminating) (EC 4.4.1.13, 4.4.1.6, 4.4.1.8), encoded by contig_19_8281_7139 or contig_26_37445_36276 or contig_37_31976_33136 or contig_5_48430_47216 or contig_5_125644_124358 or contig_52_71459_70299 or contig_56_25500_24352.
- H2O + Cystathionine => Pyruvate + NH3 + Homocysteine in the cytosol. Cystathionine L-homocysteine-lyase (deaminating) (EC 4.4.1.13, 4.4.1.6, 4.4.1.8), encoded by contig_19_8281_7139 or contig_26_37445_36276 or contig_37_31976_33136 or contig_5_48430_47216 or contig_5_125644_124358 or contig_52_71459_70299 or contig_56_25500_24352.
- H2O + Selenocystathionine => Pyruvate + NH3 + Selenohomocysteine in the cytosol. Selenocystathionine L-homocysteine-lyase (deaminating) (EC 4.4.1.13, 4.4.1.6, 4.4.1.8), encoded by contig_19_8281_7139 or contig_26_37445_36276 or contig_37_31976_33136 or contig_5_48430_47216 or contig_5_125644_124358 or contig_52_71459_70299 or contig_56_25500_24352.
- H2O + H+ + S-Alkyl-L-cysteine => Pyruvate + NH3 + Alkyl thiol in the cytosol. S-Alkyl-L-cysteine alkylthiol-lyase (deaminating) (EC 4.4.1.13, 4.4.1.6, 4.4.1.8), encoded by contig_19_8281_7139 or contig_26_37445_36276 or contig_37_31976_33136 or contig_5_48430_47216 or contig_5_125644_124358 or contig_52_71459_70299 or contig_56_25500_24352.
- H2O + H+ + S-Aryl-L-cysteine => Pyruvate + NH3 + RSH in the cytosol. RS-CH2-CH(NH3+)COO- thiol-lyase (deaminating) (EC 4.4.1.13, 4.4.1.6, 4.4.1.8), encoded by contig_19_8281_7139 or contig_26_37445_36276 or contig_37_31976_33136 or contig_5_48430_47216 or contig_5_125644_124358 or contig_52_71459_70299 or contig_56_25500_24352.
- H2O + (2R)-2-azaniumyl-4-{[(2R)-2-azaniumyl-2-carboxylatoethyl]sulfanyl}butanoate => Pyruvate + NH3 + Homocysteine in the cytosol. L-cystathionine L-homocysteine-lyase (deaminating; pyruvate-forming) (EC 4.4.1.13, 4.4.1.6, 4.4.1.8), encoded by contig_19_8281_7139 or contig_26_37445_36276 or contig_37_31976_33136 or contig_5_48430_47216 or contig_5_125644_124358 or contig_52_71459_70299 or contig_56_25500_24352.

Genes: contig_19_8281_7139, contig_26_37445_36276, contig_37_31976_33136, contig_5_48430_47216, contig_5_125644_124358, contig_52_71459_70299, contig_56_25500_24352

Subsystem: glucosinolate biosynthesis from tyrosine